Bacteroides_ovatus (ChildrenGutMicrobialGEMs): Purine metabolism
Organism: Bacteroides ovatus
53 reactions.

1. Ribonucleotide reductase: ATP (rxn05232), EC 1.17.4.2
   ATP + trdrd -> trdox + H2O + dATP  (cyrosol)

2. ATP:nucleoside-diphosphate phosphatransferase (rxn00839), EC 2.7.4.6
   ATP + dADP <-> ADP + dATP  (cyrosol)

3. ATP:sulfate adenylyltransferase (rxn00379), EC 2.7.7.4
   H+ + ATP + Sulfate <-> PPi + APS  (cyrosol)

4. ATP:adenylylsulfate 3'-phosphotransferase (rxn00361), EC 2.7.1.25
   ATP + APS <-> ADP + 3-phosphoadenylylsulfate  (cyrosol)

5. ATP:GTP 3'-pyrophosphotransferase (rxn00303), EC 2.7.6.5
   ATP + GTP <-> AMP + Guanosine 5'-triphosphate,3'-diphosphate  (cyrosol)

6. Guanosine-3',5'-bis(diphosphate) 3'-pyrophosphohydrolase (rxn00242), EC 3.1.7.2
   H2O + Guanosine 3',5'-bis(diphosphate) -> PPi + GDP  (cyrosol)

7. ATP:AMP phosphotransferase (rxn01127), EC 2.7.4.11
   ATP + dAMP <-> ADP + dADP  (cyrosol)

8. 2'-Deoxyadenosine 5'-monophosphate phosphohydrolase (rxn01507), EC 3.1.3.5
   H2O + dAMP -> H+ + Phosphate + Deoxyadenosine  (cyrosol)

9. Deoxyadenosine:orthophosphate ribosyltransferase (rxn01859), EC 2.4.2.1
   H+ + Phosphate + Deoxyadenosine <-> deoxyribose-1-phosphate + Adenine  (cyrosol)

10. Adenosine:orthophosphate ribosyltransferase (rxn01138), EC 2.4.2.1
   H+ + Phosphate + Adenosine <-> Adenine + Ribose 1-phosphate  (cyrosol)

11. AMP phosphoribohydrolase (rxn00131), EC 3.2.2.4
   H2O + AMP <-> Adenine + ribose-5-phosphate  (cyrosol)

12. AMP:pyrophosphate phosphoribosyltransferase (rxn00139), EC 2.4.2.7
   Adenine + PRPP -> PPi + AMP  (cyrosol)

13. Xanthosine:orthophosphate ribosyltransferase (rxn01649), EC 2.4.2.-
   H+ + Phosphate + Xanthosine <-> Ribose 1-phosphate + XAN  (cyrosol)

14. XMP:pyrophosphate phosphoribosyltransferase (rxn01544), EC 2.4.2.22
   XAN + PRPP -> PPi + XMP  (cyrosol)

15. Xanthosine-5'-phosphate:L-glutamine amido-ligase (AMP-forming) (rxn00917), EC 6.3.5.2
   ATP + H2O + L-Glutamine + XMP -> H+ + PPi + L-Glutamate + AMP + GMP  (cyrosol)

16. ATP:(d)GMP phosphotransferase (rxn00239), EC 2.7.4.8
   ATP + GMP <-> ADP + GDP  (cyrosol)

17. Guanosine 5'-monophosphate phosphohydrolase (rxn00913), EC 3.1.3.5
   H2O + GMP -> H+ + Phosphate + Guanosine  (cyrosol)

18. guanosine:orthophosphate ribosyltransferase (rxn01548), EC 2.4.2.1
   H+ + Phosphate + Guanosine <-> Guanine + Ribose 1-phosphate  (cyrosol)

19. Deoxyguanosine:orthophosphate ribosyltransferase (rxn01446), EC 2.4.2.1
   H+ + Phosphate + Deoxyguanosine <-> Guanine + deoxyribose-1-phosphate  (cyrosol)

20. GMP:pyrophosphate phosphoribosyltransferase (rxn00915), EC 2.4.2.22
   Guanine + PRPP -> PPi + GMP  (cyrosol)

21. Deoxyinosine:orthophosphate ribosyltransferase (rxn01985), EC 2.4.2.1
   H+ + Phosphate + Deoxyinosine <-> deoxyribose-1-phosphate + HYXN  (cyrosol)

22. IMP:pyrophosphate phosphoribosyltransferase (rxn00836), EC 2.4.2.8
   PRPP + HYXN -> PPi + IMP  (cyrosol)

23. IMP 1,2-hydrolase (decyclizing) (rxn00832), EC 2.1.2.3
   H2O + IMP <-> FAICAR  (cyrosol)

24. 10-Formyltetrahydrofolate:5'-phosphoribosyl-5-amino-4- (rxn03137), EC 2.1.2.3
   10-Formyltetrahydrofolate + AICAR <-> Tetrahydrofolate + FAICAR  (cyrosol)

25. 10-Formyltetrahydrofolate:5'-phosphoribosylglycinamide (rxn03004), EC 2.1.2.2
   10-Formyltetrahydrofolate + GAR <-> H+ + Tetrahydrofolate + N-Formyl-GAR  (cyrosol)

26. 5'-Phosphoribosylformylglycinamide:L-glutamine amido-ligase (rxn03084), EC 6.3.5.3
   ATP + H2O + L-Glutamine + N-Formyl-GAR -> H+ + ADP + Phosphate + 5'-Phosphoribosylformylglycinamidine + L-Glutamate  (cyrosol)

27. 2-(Formamido)-N1-(5-phosphoribosyl)acetamidine cyclo-ligase (rxn02937), EC 6.3.3.1
   ATP + 5'-Phosphoribosylformylglycinamidine <-> H+ + ADP + Phosphate + AIR  (cyrosol)

28. IMP:NAD+ oxidoreductase (rxn00834), EC 1.1.1.205
   H2O + NAD + IMP <-> H+ + NADH + XMP  (cyrosol)

29. Xanthosine 5'-phosphate phosphohydrolase (rxn01961), EC 3.1.3.5
   H2O + XMP -> H+ + Phosphate + Xanthosine  (cyrosol)

30. IMP:L-aspartate ligase (GDP-forming) (rxn00838), EC 6.3.4.4
   GTP + L-Aspartate + IMP -> 2 H+ + GDP + Phosphate + Adenylosuccinate  (cyrosol)

31. N6-(1,2-Dicarboxyethyl)AMP AMP-lyase (rxn00800), EC 4.3.2.2
   Adenylosuccinate <-> Fumarate + AMP  (cyrosol)

32. 1-(5'-Phosphoribosyl)-5-amino-4-(N-succinocarboxamide)-imidazole (rxn03136), EC 4.3.2.2
   SAICAR <-> Fumarate + AICAR  (cyrosol)

33. Inosine 5'-monophosphate phosphohydrolase (rxn00831), EC 3.1.3.5
   H2O + IMP -> H+ + Phosphate + Inosine  (cyrosol)

34. inosine:orthophosphate ribosyltransferase (rxn01358), EC 2.4.2.1
   H+ + Phosphate + Inosine <-> Ribose 1-phosphate + HYXN  (cyrosol)

35. 2',3'-Cyclic AMP 3'-nucleotidohydrolase (rxn02521), EC 3.1.4.16
   H2O + 2',3'-Cyclic AMP -> 3'-AMP  (cyrosol)

36. 1-(5-Phosphoribosyl)-5-amino-4-carboxyimidazole:L-aspartate ligase (rxn03147), EC 6.3.2.6
   ATP + 5'-Phosphoribosyl-4-carboxy-5-aminoimidazole + L-Aspartate -> 2 H+ + ADP + Phosphate + SAICAR  (cyrosol)

37. ATP:nucleoside-diphosphate phosphatransferase (rxn00515), EC 2.7.4.6
   ATP + IDP <-> ADP + ITP  (cyrosol)

38. 2',3'-Cyclic GMP 3'-nucleotidohydrolase (rxn03483), EC 3.1.4.16
   H2O + 2',3'-Cyclic GMP -> Gp  (cyrosol)

39. Ribonucleotide reductase: GTP (rxn05234), EC 1.17.4.2
   trdrd + GTP -> trdox + H2O + dGTP  (cyrosol)

40. dGTP triphosphohydrolase (rxn01352), EC 3.1.5.1
   H2O + dGTP <-> H+ + Deoxyguanosine + Triphosphate  (cyrosol)

41. ATP:nucleoside-diphosphate phosphatransferase (rxn01353), EC 2.7.4.6
   ATP + dGDP <-> ADP + dGTP  (cyrosol)

42. 5-Phosphoribosylamine:pyrophosphate phosphoribosyltransferase (rxn00790), EC 2.4.2.14
   H2O + L-Glutamine + PRPP -> PPi + L-Glutamate + 5-Phosphoribosylamine  (cyrosol)

43. 5-Phospho-D-ribosylamine:glycine ligase (ADP-forming) (rxn02895), EC 6.3.4.13
   Glycine + ATP + 5-Phosphoribosylamine -> H+ + ADP + Phosphate + GAR  (cyrosol)

44. ATP:AMP phosphotransferase (rxn00097), EC 2.7.4.3
   ATP + AMP <-> 2 ADP  (cyrosol)

45. 1-(5-Phospho-D-ribosyl)-5-amino-4-imidazolecarboxylate carboxy-lyase (rxn02938), EC 4.1.1.21
   H+ + 5'-Phosphoribosyl-4-carboxy-5-aminoimidazole -> CO2 + AIR  (cyrosol)

46. ATP pyrophosphate-lyase (cyclizing) (rxn00065), EC 4.6.1.1
   ATP -> PPi + cAMP  (cyrosol)

47. 2'-Deoxyguanosine 5'-monophosphate phosphohydrolase (rxn01445), EC 3.1.3.5
   H2O + dGMP -> H+ + Phosphate + Deoxyguanosine  (cyrosol)

48. ATP:(d)GMP phosphotransferase (rxn01509), EC 2.7.4.12
   ATP + dGMP <-> ADP + dGDP  (cyrosol)

49. Adenosine 5'-monophosphate phosphohydrolase (rxn00132), EC 3.1.3.5
   H2O + AMP -> H+ + Phosphate + Adenosine  (cyrosol)

50. ATP:nucleoside-diphosphate phosphatransferase (rxn00237), EC 2.7.4.6
   ATP + GDP <-> ADP + GTP  (cyrosol)

51. ATP phosphohydrolase (protein-secreting) (rxn00062), EC 3.6.1.-
   ATP + H2O -> H+ + ADP + Phosphate  (cyrosol)
   Genes: unknown gene

52. rxn04457
   H+ + 5-Hydroxy-2-oxo-4-ureido-2,5-dihydro-1H-imidazole-5-carboxylate -> CO2 + (R)-Allantoin  (cyrosol)
   Genes: unknown gene

53. rxn04456, EC 4.1.1.-
   H+ + 5-Hydroxy-2-oxo-4-ureido-2,5-dihydro-1H-imidazole-5-carboxylate -> CO2 + Allantoin  (cyrosol)
   Genes: unknown gene